One subsystem of AGORA2 Escherichia coli RN587 1, a genome-scale metabolic model of Escherichia coli RN587 1, version 2.01: 33 reactions and 40 genes.

1. 6-phospho-beta-glucosidase, EC 3.2.1.86
   Water + Salicin 6-phosphate -> 2-(Hydroxymethyl)phenol + D-Glucose 6-phosphate  (cytosol)
   Genes: ECRN5871_RS09010 or ECRN5871_RS13110

2. alpha-D-Glucose 6-phosphate ketol-isomerase, EC 5.3.1.9
   D-Glucose 6-phosphate <-> beta-D-glucose 6-phosphate  (cytosol)
   Genes: ECRN5871_RS14595

3. beta-D-Glucose 6-phosphate ketol-isomerase, EC 5.3.1.9
   beta-D-glucose 6-phosphate <-> D-Fructose 6-phosphate  (cytosol)
   Genes: ECRN5871_RS14595

4. Phosphofructokinase, EC 2.7.1.11
   ATP + D-Fructose 6-phosphate -> ADP + D-Fructose 1,6-bisphosphate + proton  (cytosol)
   Genes: 670899.3.1994_22.peg or 670899.3.4734_23.peg

5. Fructose-Bisphosphate Aldolase, EC 4.1.2.13
   D-Fructose 1,6-bisphosphate <-> Dihydroxyacetone phosphate + Glyceraldehyde 3-phosphate  (cytosol)
   Genes: 670899.3.3047_5.peg or 670899.3.3882_4.peg

6. Triose-Phosphate Isomerase, EC 5.3.1.1
   Dihydroxyacetone phosphate <-> Glyceraldehyde 3-phosphate  (cytosol)
   Genes: 670899.3.1991_45.peg

7. Glyceraldehyde-3-Phosphate Dehydrogenase, EC 1.2.1.12, 1.2.1.59
   Glyceraldehyde 3-phosphate + Nicotinamide adenine dinucleotide + hydrogenphosphate <-> 3-Phospho-D-glyceroyl phosphate + proton + Nicotinamide adenine dinucleotide - reduced  (cytosol)
   Genes: 670899.3.4370_11.peg

8. Acylphosphatase, EC 3.6.1.7
   3-Phospho-D-glyceroyl phosphate + Water -> 3-Phospho-D-glycerate + proton + hydrogenphosphate  (cytosol)
   Genes: ECRN5871_RS18505

9. Phosphoglycerate Kinase, EC 2.7.2.3
   3-Phospho-D-glycerate + ATP <-> 3-Phospho-D-glyceroyl phosphate + ADP  (cytosol)
   Genes: 670899.3.3046_30.peg

10. Phosphoglycerate Mutase, EC 5.4.2.1, 5.4.2.11, 5.4.2.12
   D-Glycerate 2-phosphate <-> 3-Phospho-D-glycerate  (cytosol)
   Genes: 670899.3.1460_33.peg or 670899.3.653_33.peg

11. Fructose-Bisphosphatase, EC 3.1.3.11
   D-Fructose 1,6-bisphosphate + Water -> D-Fructose 6-phosphate + hydrogenphosphate  (cytosol)
   Genes: 670899.3.1650_8.peg or 670899.3.1985_10.peg

12. Glucose-6-Phosphate Isomerase, EC 5.3.1.9
   D-Glucose 6-phosphate <-> D-Fructose 6-phosphate  (cytosol)
   Genes: 670899.3.1876_27.peg

13. phosphoglucomutase, EC 5.4.2.2
   beta D-Glucose 1-phosphate <-> beta-D-glucose 6-phosphate  (cytosol)
   Genes: ECRN5871_RS03250

14. Phosphoglucomutase, EC 5.4.2.2, 5.4.2.5, 5.4.2.8
   D-Glucose 1-phosphate <-> D-Glucose 6-phosphate  (cytosol)
   Genes: ECRN5871_RS20420

15. Salicin 6 phosphate glucohydrolase, EC 3.2.1.86
   Water + Salicin 6-phosphate -> 2-(Hydroxymethyl)phenol + beta-D-glucose 6-phosphate  (cytosol)
   Genes: ECRN5871_RS09010 or ECRN5871_RS13110

16. Arbutin 6-phosphate glucohydrolase, EC 3.2.1.86
   Arbutin 6-phosphate + Water -> D-Glucose 6-phosphate + Hydroquinone  (cytosol)
   Genes: ECRN5871_RS13110 or ECRN5871_RS09010

17. Arbutin 6-phosphate glucohydrolase, EC 3.2.1.86
   Arbutin 6-phosphate + Water -> beta-D-glucose 6-phosphate + Hydroquinone  (cytosol)
   Genes: ECRN5871_RS09010 or ECRN5871_RS13110

18. Acetyl Coenzyme A Synthetase, EC 6.2.1.1
   Acetate + ATP + Coenzyme A -> Acetyl-CoA + AMP + Diphosphate  (cytosol)
   Genes: ECRN5871_RS14860

19. pyruvate dehydrogenase (dihydrolipoamide) reversible, EC 2.3.1.12
   S-Acetyldihydrolipoamide + Coenzyme A <-> Acetyl-CoA + dihydrolipoamide  (cytosol)
   Genes: ECRN5871_RS17030

20. pyruvate dehydrogenase (dihydrolipoamide dehydrogenase), EC 1.8.1.4
   dihydrolipoamide + Nicotinamide adenine dinucleotide -> proton + lipoamide + Nicotinamide adenine dinucleotide - reduced  (cytosol)
   Genes: ECRN5871_RS17035 or ECRN5871_RS14730 or ECRN5871_RS17035 or ECRN5871_RS22020

21. alcohol dehydrogenase (ethanol), EC 1.1.1.1, 1.1.1.71
   Ethanol + Nicotinamide adenine dinucleotide <-> Acetaldehyde + proton + Nicotinamide adenine dinucleotide - reduced  (cytosol)
   Genes: ECRN5871_RS12390 or ECRN5871_RS03615 or ECRN5871_RS15830 or ECRN5871_RS02780 or ECRN5871_RS13830

22. 6-phospho-beta-glucosidase, EC 3.2.1.86
   6-Phospho-beta-D-glucosyl-(1,4)-D-glucose + Water -> D-Glucose 6-phosphate + D-glucose  (cytosol)
   Genes: ECRN5871_RS09010 or ECRN5871_RS13110

23. aldose 1-epimerase (glucose), reversible, EC 5.1.3.3
   beta D-glucose <-> D-glucose  (cytosol)
   Genes: ECRN5871_RS20150 or ECRN5871_RS13845

24. Hexokinase (D-Glucose:ATP), EC 2.7.1.1, 2.7.1.2
   ATP + D-glucose -> ADP + D-Glucose 6-phosphate + proton  (cytosol)
   Genes: ECRN5871_RS06575

25. Enolase, EC 4.2.1.11
   D-Glycerate 2-phosphate <-> Water + Phosphoenolpyruvate  (cytosol)
   Genes: 670899.3.3173_3.peg

26. Pyruvate Kinase, EC 2.7.1.40
   ADP + proton + Phosphoenolpyruvate -> ATP + Pyruvate  (cytosol)
   Genes: 670899.3.4633_36.peg or 670899.3.4867_36.peg

27. L-Lactate Dehydrogenase, EC 1.1.1.27
   L-lactate + Nicotinamide adenine dinucleotide <-> proton + Nicotinamide adenine dinucleotide - reduced + Pyruvate  (cytosol)
   Genes: ECRN5871_RS12455

28. phosphoenolpyruvate synthase, EC 2.7.9.2
   ATP + Water + Pyruvate -> AMP + 2 proton + Phosphoenolpyruvate + hydrogenphosphate  (cytosol)
   Genes: ECRN5871_RS01800

29. fructose-1-phosphate kinase, EC 2.7.1.56
   ATP + D-Fructose 1-phosphate -> ADP + D-Fructose 1,6-bisphosphate + proton  (cytosol)
   Genes: unknown gene and ECRN5871_RS05565

30. Glucose-1-phosphatase, irreversible
   D-Glucose 1-phosphate + Water -> D-glucose + hydrogenphosphate  (cytosol)
   Genes: ECRN5871_RS18135

31. glucose-1-phosphate adenylyltransferase, EC 2.7.7.27
   ATP + D-Glucose 1-phosphate + proton -> ADP alpha-D-glucoside(2-) + Diphosphate  (cytosol)
   Genes: ECRN5871_RS11585 and unknown gene

32. ATPD-glucose 6-phosphotransferase, EC 2.7.1.1
   ATP + beta D-glucose -> ADP + beta-D-glucose 6-phosphate + proton  (cytosol)
   Genes: ECRN5871_RS06575

33. Phosphofructokinase, EC 2.7.1.11
   ATP + D-Tagatose 6-phosphate -> ADP + proton + D-Tagatose 1,6-biphosphate  (cytosol)
   Genes: (unknown gene and ECRN5871_RS05565) or ECRN5871_RS14000

Genes: ECRN5871_RS09010, ECRN5871_RS13110, ECRN5871_RS14860, ECRN5871_RS18505, ECRN5871_RS12390, ECRN5871_RS03615, ECRN5871_RS15830, ECRN5871_RS02780, ECRN5871_RS13830, 670899.3.3173_3.peg, 670899.3.3047_5.peg, 670899.3.3882_4.peg, 670899.3.1650_8.peg, 670899.3.1985_10.peg, ECRN5871_RS05565, ECRN5871_RS18135, ECRN5871_RS14595, ECRN5871_RS20150, ECRN5871_RS13845, 670899.3.4370_11.peg, ECRN5871_RS11585, ECRN5871_RS06575, ECRN5871_RS12455, ECRN5871_RS17030, ECRN5871_RS17035, ECRN5871_RS14730, ECRN5871_RS22020, 670899.3.1994_22.peg, 670899.3.4734_23.peg, ECRN5871_RS14000, 670899.3.1876_27.peg, 670899.3.3046_30.peg, 670899.3.1460_33.peg, 670899.3.653_33.peg, ECRN5871_RS20420, ECRN5871_RS03250, ECRN5871_RS01800, 670899.3.4633_36.peg, 670899.3.4867_36.peg, 670899.3.1991_45.peg

Subsystem: Glycolysis/gluconeogenesis